Path2Models BMID000000141481: beta-Alanine metabolism
Organism: Gardnerella vaginalis (strain ATCC 14019 / 317)
1 reaction and 1 gene.
The model assigns no subsystems; reactions are grouped by the KEGG pathway of their KEGG reaction, so a group may be only a fragment of its pathway. Arrows are two-way because the pipeline did not curate directions.

- H(+) + diphosphate(3-) + AMP + (R)-pantothenate ⇌ beta-alanine zwitterion + ATP + (R)-pantoate in the intracellular. (R)-Pantoate:beta-alanine ligase (AMP-forming) (EC 6.3.2.1), encoded by MetaCyc_GI3V_882_MONOMER.